Path2Models BMID000000140300: Phosphonate and phosphinate metabolism
Organism: Streptococcus pneumoniae (strain 670-6B)
1 reaction and 1 gene.
The model assigns no subsystems; reactions are grouped by the KEGG pathway of their KEGG reaction, so a group may be only a fragment of its pathway. Arrows are two-way because the pipeline did not curate directions.

1. Phosphonoacetate phosphonohydrolase, EC 3.11.1.2
   H2O + hydrogen phosphonatoacetate(2-) <-> H(+) + acetate + phosphate  (intracellular)
   Genes: SP670_1686